Thiamine metabolism in Mycobacterium leprae TN
Subsystem of KBase model GCF_000195855.1, a genome-scale metabolic model of Mycobacterium leprae TN. It holds 6 reactions and 5 genes.
The model file names no subsystems; reactions are grouped by the subsystem or pathway that their identifiers have in BiGG, VMH, KEGG or MetaCyc, so a group may be only a fragment of its pathway.

- ATP + Toxopyrimidine <=> ADP + H+ + 4-Amino-5-phosphomethyl-2-methylpyrimidine in the cytosol. ATP:4-amino-5-hydroxymethyl-2-methylpyrimidine 5-phosphotransferase (EC 2.7.1.49), encoded by ML0295.
- ATP + H+ + 4-Amino-5-phosphomethyl-2-methylpyrimidine <=> ADP + 4-Amino-2-methyl-5-diphosphomethylpyrimidine in the cytosol. ATP:4-amino-2-methyl-5-phosphomethylpyrimidine phosphotransferase (EC 2.7.4.7), encoded by ML0295.
- 4-Methyl-5--2-phosphoethyl-thiazole + 4-Amino-2-methyl-5-diphosphomethylpyrimidine <=> PPi + Thiamine phosphate in the cytosol. 2-methyl-4-amino-5-hydroxymethylpyrimidine-diphosphate:4-methyl-5-(2-phosphoethyl)-thiazole 2-methyl-4-aminopyridine-5-methenyltransferase (EC 2.5.1.3), encoded by ML0300.
- ATP + H+ + Thiamine phosphate <=> ADP + TPP in the cytosol. ATP:thiamin-phosphate phosphotransferase (EC 2.7.4.16), encoded by ML1676.
- Glycine => 3 H+ + Iminoglycine in the cytosol. glycine oxidase (EC 1.4.3.19), encoded by ML0299.
- Pyruvate + H+ + Glyceraldehyde3-phosphate => CO2 + 1-deoxy-D-xylulose5-phosphate in the cytosol. 1-Deoxy-D-xylulose-5-phosphate pyruvate-lyase (carboxylating) (EC 2.2.1.7), encoded by ML1038.